Cysteine and methionine metabolism in Gardnerella vaginalis
Subsystem of 2702.482 (emmamglass/bacterialvaginosis_interactions), a genome-scale metabolic model of Gardnerella vaginalis. It holds 20 reactions and 23 genes.
The model file names no subsystems; reactions are grouped by the subsystem or pathway that their identifiers have in BiGG, VMH, KEGG or MetaCyc, so a group may be only a fragment of its pathway.
Gene identifiers with a prefix, such as gva:HMPREF0424_0569, appear to be sequence matches in KEGG and can belong to other species.

1. L-Serine hydro-lyase (deaminating) (rxn00426_c), EC 4.3.1.17
   L-Serine ⇌ Dehydroalanine + H2O  (cytosol)
   Genes: gva:HMPREF0424_0569

2. Homoserine O-Succinyltransferase (rxn33981_c), EC 2.3.1.46
   Succinyl-CoA + L-Homoserine → O-Succinyl-L-homoserine + CoA  (cytosol)
   Genes: gva:HMPREF0424_0141

3. Acetyl-CoA:L-homoserine O-acetyltransferase (rxn01303_c), EC 2.3.1.31
   Acetyl-CoA + L-Homoserine → CoA + O-Acetyl-L-homoserine  (cytosol)
   Genes: gva:HMPREF0424_0141

4. O-Acetyl-L-Homoserine:Hydrogen Sulfide S-(3-Amino-3-Carboxypropyl)Transferase (rxn35281_c), EC 2.5.1.49, 4.2.99.10
   O-Acetyl-L-homoserine + H2S → Homocysteine + Acetate  (cytosol)
   Genes: gva:HMPREF0424_0640

5. 5-Methyltetrahydropteroyltriglutamate---Homocysteine S-Methyltransferase (rxn35284_c), EC 2.1.1.14
   5-Methyltetrahydropteroyltri-L-glutamate + Homocysteine → Tetrahydropteroyltri-L-glutamate + L-Methionine  (cytosol)
   Genes: gva:HMPREF0424_0934

6. Methionine Adenosyltransferase (rxn28979_c), EC 2.5.1.6
   H2O + ATP + L-Methionine → Phosphate + PPi + S-Adenosyl-L-methionine + H+  (cytosol)
   Genes: geq:CG018_04705 or gva:HMPREF0424_0913

7. DNA (cytosine-5-)-methyltransferase (rxn35283_c), EC 2.1.1.37
   DNA cytosine + S-Adenosyl-L-methionine ⇌ DNA 5-methylcytosine + S-Adenosyl-homocysteine + H+  (cytosol)
   Genes: gva:HMPREF0424_0535 or scg:SCI_1243 or gvg:HMPREF0421_21313 or ank:AnaeK_3948 or blau:DQQ01_14690 or mani:DP067_03585

8. S-Adenosyl-L-homocysteine homocysteinylribohydrolase (rxn00143_c), EC 3.2.2.9
   H2O + S-Adenosyl-homocysteine ⇌ S-Ribosylhomocysteine + Adenine  (cytosol)
   Genes: gva:HMPREF0424_0220

9. 5'-methylthioadenosine nucleosidase (rxn30734_c), EC 3.2.2.16, 3.2.2.9
   5-Methylthioadenosine + H2O ⇌ 5-Methylthio-D-ribose + Adenine  (cytosol)
   Genes: gva:HMPREF0424_0220

10. S-(5-deoxy-D-ribos-5-yl)-L-homocysteine homocysteine-lyase[(4S)-4,5-dihydroxypentan-2,3-dione-forming] (rxn14169_c), EC 4.4.1.21
   S-Ribosylhomocysteine → N-(3-Oxododecanoyl)homoserine lactone + Homocysteine  (cytosol)
   Genes: gva:HMPREF0424_1054

11. 5-Methyltetrahydrofolate:L-homocysteine S-methyltransferase (rxn35345_c), EC 2.1.1.13
   Homocysteine + 5-Methyltetrahydrofolate ⇌ L-Methionine + Tetrahydrofolate  (cytosol)
   Genes: daa:AKL17_2636

12. Serine Acetyltransferase (rxn27109_c), EC 2.3.1.30
   Acetyl-CoA + L-Serine ⇌ CoA + O-Acetyl-L-serine  (cytosol)
   Genes: mpl:Mpal_1220 or gvh:HMPREF9231_0552

13. Cysteine Synthase (rxn32343_c), EC 2.5.1.47, 2.5.1.65
   H2S + O-Acetyl-L-serine → Acetate + L-Cysteine  (cytosol)
   Genes: pfla:Pflav_073950 or gva:HMPREF0424_0549

14. CGT (rxn34671_c), EC 2.6.1.1, 2.6.1.3
   Mercaptopyruvate + L-Glutamate ⇌ L-Cysteine + 2-Oxoglutarate  (cytosol)
   Genes: gva:HMPREF0424_1220

15. L-Cysteate:2-oxoglutarate aminotransferase (rxn33740_c), EC 2.6.1.1
   L-Cysteate + 2-Oxoglutarate ⇌ 3-Sulfopyruvate + L-Glutamate  (cytosol)
   Genes: gva:HMPREF0424_1220

16. 3-Sulfino-L-Alanine:2-Oxoglutarate Aminotransferase (rxn33295_c), EC 2.6.1.1
   3-Sulfinoalanine + 2-Oxoglutarate ⇌ 3-Sulfinopyruvate + L-Glutamate  (cytosol)
   Genes: gva:HMPREF0424_1220

17. (R)-2-hydroxyacid:NAD+ oxidoreductase (rxn04934_c), EC 1.1.1.272, 1.1.1.337
   (2R)-3-Sulfolactate + NAD ⇌ NADH + H+ + 3-Sulfopyruvate  (cytosol)
   Genes: gva:HMPREF0424_0584

18. 3-Mercaptolactate:NAD+ oxidoreductase (rxn02228_c), EC 1.1.1.27
   3-Mercaptolactate + NAD ⇌ NADH + H+ + Mercaptopyruvate  (cytosol)
   Genes: gva:HMPREF0424_0663

19. Putrescine Aminopropyltransferase (rxn28988_c), EC 2.5.1.16
   Putrescine + S-Adenosylmethioninamine ⇌ Spermidine + H+ + 5-Methylthioadenosine  (cytosol)
   Genes: dat:HRM2_06250

20. S-Adenosylmethioninamine:Spermidine 3-Aminopropyltransferase (rxn34576_c), EC 2.5.1.16, 2.5.1.22
   Spermine + H+ + 5-Methylthioadenosine ⇌ Spermidine + S-Adenosylmethioninamine  (cytosol)
   Genes: dat:HRM2_06250